Metabolic pathways - Pectobacterium atrosepticum 21A (part 9 of 9)
KEGG pathway pato01100
Organism: Pectobacterium atrosepticum 21A (Prokaryotes > Bacteria > Enterobacteria > Pectobacterium)
Derived from the reference map by orthology, which does not show that the pathway is active here.

## Further reactions
O-Acetyl-L-homoserine <=> L-Homocysteine. O-Acetyl-L-homoserine + Hydrogen sulfide <=> L-Homocysteine + Acetate (R01287, EC 2.5.1.49). Catalysed by O-acetylhomoserine (thiol)-lyase: GZ59_07250.
2-Oxosuccinamate <=> Oxaloacetate. 2-Oxosuccinamate + H2O <=> Oxaloacetate + Ammonia (R00348, EC 3.5.1.3). Catalysed by omega-amidase: GZ59_35030.
Phenyllactate <=> Phenylpyruvate. Phenyllactate + NAD+ <=> Phenylpyruvate + NADH + H+ (R01370, EC 1.1.1.237). Catalysed by hydroxycarboxylate dehydrogenase B: GZ59_15650.
Phenyllactate <=> Phenylpyruvate. Phenyllactate + NADP+ <=> Phenylpyruvate + NADPH + H+ (R01371, EC 1.1.1.237). Catalysed by hydroxycarboxylate dehydrogenase B: GZ59_15650.
Acyl-[acyl-carrier protein] <=> trans-2,3-Dehydroacyl-[acyl-carrier protein]. Acyl-[acyl-carrier protein] + NADP+ <=> trans-2,3-Dehydroacyl-[acyl-carrier protein] + NADPH + H+ (R01404, EC 1.3.1.10). Catalysed by enoyl-[acyl-carrier protein] reductase I: fabI.
1,4-beta-D-Xylan <=> D-Xylose. D-Xylose + 1,4-beta-D-Xylan <=> 1,4-beta-D-Xylan + H2O (R01433, EC 3.2.1.37). Catalysed by xylan 1,4-beta-xylosidase: GZ59_38460.
D-Xylose <=> D-Xylulose (R01432, EC 5.3.1.5). Catalysed by xylose isomerase: GZ59_01030.
Cob(I)alamin <=> Cobamide coenzyme. ATP + Cob(I)alamin <=> Triphosphate + Cobamide coenzyme (R01492, EC 2.5.1.17). Catalysed by cob(I)alamin adenosyltransferase: btuR.
Deoxycytidine <=> dCMP. dCMP + H2O <=> Deoxycytidine + Orthophosphate (R01664, EC 3.1.3.5, 3.1.3.89). Catalysed by 5'-deoxynucleotidase: GZ59_30390; 5'-nucleotidase / UDP-sugar diphosphatase: ushA.
Butanoic acid <=> Butanoyl-CoA. Butanoyl-CoA + Acetate <=> Butanoic acid + Acetyl-CoA (R01179, EC 2.8.3.8). Catalysed by acetate CoA/acetoacetate CoA-transferase alpha subunit: atoD; acetate CoA/acetoacetate CoA-transferase beta subunit: atoA.
Pyridoxal <=> Pyridoxamine. Pyridoxamine + H2O + Oxygen <=> Pyridoxal + Ammonia + Hydrogen peroxide (R01710, EC 1.4.3.5). Catalysed by pyridoxamine 5'-phosphate oxidase: pdxH.
Pyridoxal <=> Pyridoxine. Pyridoxine + Oxygen <=> Pyridoxal + Hydrogen peroxide (R01711, EC 1.4.3.5). Catalysed by pyridoxamine 5'-phosphate oxidase: pdxH.
(R)-S-Lactoylglutathione <=> (R)-Lactate. (R)-S-Lactoylglutathione + H2O <=> Glutathione + (R)-Lactate (R01736, EC 3.1.2.6). Catalysed by hydroxyacylglutathione hydrolase: GZ59_20200, gloB (GZ59_33660).
2-Keto-D-gluconic acid <=> D-Gluconic acid. D-Gluconic acid + NADP+ <=> 2-Keto-D-gluconic acid + NADPH + H+ (R01739, EC 1.1.1.215). Catalysed by glyoxylate/hydroxypyruvate/2-ketogluconate reductase: tkrA.
O-Acetyl-L-homoserine <=> L-Homoserine. Acetyl-CoA + L-Homoserine <=> CoA + O-Acetyl-L-homoserine (R01776, EC 2.3.1.31). Catalysed by homoserine O-acetyltransferase/O-succinyltransferase: GZ59_04210; homoserine O-succinyltransferase/O-acetyltransferase: metA.
D-Glucosamine <=> D-Glucosamine 6-phosphate. ATP + D-Glucosamine <=> ADP + D-Glucosamine 6-phosphate (R01961, EC 2.7.1.8). Catalysed by glucosamine kinase: GZ59_37490, GZ59_37500.
O-Acetyl-L-homoserine <=> L-Homocysteine. O-Acetyl-L-homoserine + Thiosulfate + Thioredoxin + H+ <=> L-Homocysteine + Sulfite + Thioredoxin disulfide + Acetate (R02026). Catalysed by cystathionine gamma-synthase: GZ59_43240; O-acetylhomoserine (thiol)-lyase: GZ59_07250.
Mannitol <=> D-Mannitol 1-phosphate. D-Mannitol 1-phosphate + H2O <=> Mannitol + Orthophosphate (R02167, EC 3.1.3.22). Catalysed by mannitol-1-/sugar-/sorbitol-6-phosphatase: GZ59_30410; mannitol-1-/sugar-/sorbitol-6-/2-deoxyglucose-6-phosphatase: GZ59_21590.
D-Mannitol 1-phosphate <=> D-Fructose 6-phosphate. D-Mannitol 1-phosphate + NAD+ <=> D-Fructose 6-phosphate + NADH + H+ (R00758, EC 1.1.1.17). Catalysed by mannitol-1-phosphate 5-dehydrogenase: mtlD (GZ59_00940).
Propane-1,2-diol <=> (S)-Lactaldehyde. Propane-1,2-diol + NAD+ <=> (S)-Lactaldehyde + NADH + H+ (R02257, EC 1.1.1.77). Catalysed by lactaldehyde reductase: fucO.
(S)-Lactaldehyde <=> (S)-Lactate. (S)-Lactaldehyde + NAD+ + H2O <=> (S)-Lactate + NADH + H+ (R01446, EC 1.2.1.22). Catalysed by lactaldehyde dehydrogenase / glycolaldehyde dehydrogenase: aldA.
(S)-Lactaldehyde <=> Methylglyoxal. (S)-Lactaldehyde + NAD+ <=> Methylglyoxal + NADH + H+ (R10715, EC 1.1.1.6). Catalysed by glycerol dehydrogenase: gldA.
Arachidonate <=> Phosphatidylcholine. Phosphatidylcholine + H2O <=> 1-Acyl-sn-glycero-3-phosphocholine + Arachidonate (R01317, EC 3.1.1.4). Catalysed by phospholipase A1/A2: GZ59_42300.
Nicotinamide-beta-riboside <=> Nicotinamide. Nicotinamide-beta-riboside + Orthophosphate <=> Nicotinamide + alpha-D-Ribose 1-phosphate (R02294, EC 2.4.2.1). Catalysed by purine-nucleoside phosphorylase: deoD.
Nicotinamide-beta-riboside <=> Nicotinamide D-ribonucleotide. Nicotinamide D-ribonucleotide + H2O <=> Nicotinamide-beta-riboside + Orthophosphate (R02323, EC 3.1.3.5). Catalysed by 5'-nucleotidase / UDP-sugar diphosphatase: ushA.
Nicotinamide D-ribonucleotide <=> NAD+. NAD+ + H2O <=> AMP + Nicotinamide D-ribonucleotide (R00103, EC 3.6.1.22, 3.6.1.9). Catalysed by NAD+ diphosphatase: nudC; nucleoside triphosphate diphosphatase: GZ59_35910.
Nicotinamide D-ribonucleotide <=> NAD+. ATP + Nicotinamide D-ribonucleotide <=> Diphosphate + NAD+ (R00137, EC 2.7.7.1, 2.7.7.18). Catalysed by nicotinate-nucleotide adenylyltransferase: GZ59_13330; HTH-type transcriptional regulator, transcriptional repressor of NAD biosynthesis genes: nadR.
Nicotinamide D-ribonucleotide <=> Nicotinate D-ribonucleotide. Nicotinamide D-ribonucleotide + H2O <=> Nicotinate D-ribonucleotide + Ammonia (R02322, EC 3.5.1.42). Catalysed by nicotinamide-nucleotide amidase: GZ59_34070.
Nicotinamide-beta-riboside <=> Nicotinamide D-ribonucleotide. ATP + Nicotinamide-beta-riboside <=> ADP + Nicotinamide D-ribonucleotide (R02324, EC 2.7.1.22). Catalysed by HTH-type transcriptional regulator, transcriptional repressor of NAD biosynthesis genes: nadR.
L-Rhamnose <=> L-Rhamnulose (R02437, EC 5.3.1.14). Catalysed by L-rhamnose isomerase: rhaA (GZ59_04560).
L-Rhamnulose <=> L-Rhamnulose 1-phosphate. ATP + L-Rhamnulose <=> ADP + L-Rhamnulose 1-phosphate (R03014, EC 2.7.1.5). Catalysed by rhamnulokinase: rhaB.
L-Rhamnulose 1-phosphate <=> Glycerone phosphate. L-Rhamnulose 1-phosphate <=> Glycerone phosphate + (S)-Lactaldehyde (R02263, EC 4.1.2.19). Catalysed by rhamnulose-1-phosphate aldolase: rhaD.
Deoxycytidine <=> Deoxyuridine. Deoxycytidine + H2O <=> Deoxyuridine + Ammonia (R02485, EC 3.5.4.5). Catalysed by cytidine deaminase: cdd.
Deoxyuridine <=> dUMP. ATP + Deoxyuridine <=> ADP + dUMP (R02099, EC 2.7.1.21). Catalysed by thymidine kinase: GZ59_22350.
Deoxyuridine <=> dUMP. dUMP + H2O <=> Deoxyuridine + Orthophosphate (R02102, EC 3.1.3.5, 3.1.3.89). Catalysed by 5'-deoxynucleotidase: GZ59_30390; 5'-nucleotidase / UDP-sugar diphosphatase: ushA.
Deoxyuridine <=> Uracil. Deoxyuridine + Orthophosphate <=> Uracil + 2-Deoxy-D-ribose 1-phosphate (R02484, EC 2.4.2.3, 2.4.2.4, 2.4.2.1). Catalysed by uridine phosphorylase: udp; thymidine phosphorylase: deoA; purine-nucleoside phosphorylase: deoD.
(R)-S-Lactoylglutathione <=> Methylglyoxal. (R)-S-Lactoylglutathione <=> Glutathione + Methylglyoxal (R02530, EC 4.4.1.5). Catalysed by lactoylglutathione lyase: GZ59_23960, gloA (GZ59_26700).
Mannitol <=> D-Mannitol 1-phosphate. Protein N(pi)-phospho-L-histidine + Mannitol <=> Protein histidine + D-Mannitol 1-phosphate (R02704, EC 2.7.1.197). Catalysed by mannitol PTS system EIICBA or EIICB component: mtlA (GZ59_00930).
beta-D-Fructose 6-phosphate <=> alpha-D-Glucose 6-phosphate. alpha-D-Glucose 6-phosphate <=> beta-D-Fructose 6-phosphate (R02740, EC 5.3.1.9). Catalysed by glucose-6-phosphate isomerase: pgi.
2-Deoxy-D-ribose 1-phosphate <=> 2-Deoxy-D-ribose 5-phosphate (R02749, EC 5.4.2.7). Catalysed by phosphopentomutase: deoB.
2-Deoxy-D-ribose 5-phosphate <=> D-Glyceraldehyde 3-phosphate. 2-Deoxy-D-ribose 5-phosphate <=> D-Glyceraldehyde 3-phosphate + Acetaldehyde (R01066, EC 4.1.2.4). Catalysed by deoxyribose-phosphate aldolase: deoC (GZ59_06300), GZ59_18760.
2-Deoxy-D-ribose 5-phosphate <=> Deoxyribose. 2-Deoxy-D-ribose 5-phosphate + ADP <=> Deoxyribose + ATP (R02750, EC 2.7.1.15). Catalysed by ribokinase: rbsK.
3-Oxoacyl-[acyl-carrier protein] <=> (3R)-3-Hydroxyacyl-[acyl-carrier protein]. (3R)-3-Hydroxyacyl-[acyl-carrier protein] + NADP+ <=> 3-Oxoacyl-[acyl-carrier protein] + NADPH + H+ (R02767, EC 1.1.1.100). Catalysed by 3-oxoacyl-[acyl-carrier protein] reductase: GZ59_12370, GZ59_12380, fabG, GZ59_37630, GZ59_45910.
(3R)-3-Hydroxyacyl-[acyl-carrier protein] <=> trans-2,3-Dehydroacyl-[acyl-carrier protein]. (3R)-3-Hydroxyacyl-[acyl-carrier protein] <=> trans-2,3-Dehydroacyl-[acyl-carrier protein] + H2O (R10208, EC 4.2.1.59). Catalysed by 3-hydroxyacyl-[acyl-carrier protein] dehydratase / trans-2-decenoyl-[acyl-carrier protein] isomerase: fabA; 3-hydroxyacyl-[acyl-carrier-protein] dehydratase: GZ59_10820.
UDP-N-acetylmuramoyl-L-alanine <=> UDP-N-acetylmuramoyl-L-alanyl-D-glutamate. ATP + UDP-N-acetylmuramoyl-L-alanine + D-Glutamate <=> ADP + Orthophosphate + UDP-N-acetylmuramoyl-L-alanyl-D-glutamate (R02783, EC 6.3.2.9). Catalysed by UDP-N-acetylmuramoylalanine--D-glutamate ligase: murD (GZ59_38130).
UDP-N-acetylmuramoyl-L-alanyl-gamma-D-glutamyl-L-lysine <=> UDPMurNAc(oyl-L-Ala-D-gamma-Glu-L-Lys-D-Ala-D-Ala). ATP + UDP-N-acetylmuramoyl-L-alanyl-gamma-D-glutamyl-L-lysine + D-Alanyl-D-alanine <=> ADP + Orthophosphate + UDPMurNAc(oyl-L-Ala-D-gamma-Glu-L-Lys-D-Ala-D-Ala) (R04573, EC 6.3.2.10). Catalysed by UDP-N-acetylmuramoyl-tripeptide--D-alanyl-D-alanine ligase: murF.
UDPMurNAc(oyl-L-Ala-D-gamma-Glu-L-Lys-D-Ala-D-Ala) <=> MurAc(oyl-L-Ala-D-gamma-Glu-L-Lys-D-Ala-D-Ala)-diphospho-undecaprenol. UDPMurNAc(oyl-L-Ala-D-gamma-Glu-L-Lys-D-Ala-D-Ala) + di-trans,poly-cis-Undecaprenyl phosphate <=> UMP + MurAc(oyl-L-Ala-D-gamma-Glu-L-Lys-D-Ala-D-Ala)-diphospho-undecaprenol (R05629, EC 2.7.8.13). Catalysed by phospho-N-acetylmuramoyl-pentapeptide-transferase: mraY.
MurAc(oyl-L-Ala-D-gamma-Glu-L-Lys-D-Ala-D-Ala)-diphospho-undecaprenol <=> Undecaprenyl-diphospho-N-acetylmuramoyl-(N-acetylglucosamine)-L-alanyl-gamma-D-glutamyl-L-lysyl-D-alanyl-D-alanine. MurAc(oyl-L-Ala-D-gamma-Glu-L-Lys-D-Ala-D-Ala)-diphospho-undecaprenol + UDP-N-acetyl-alpha-D-glucosamine <=> Undecaprenyl-diphospho-N-acetylmuramoyl-(N-acetylglucosamine)-L-alanyl-gamma-D-glutamyl-L-lysyl-D-alanyl-D-alanine + UDP (R05662, EC 2.4.1.227). Catalysed by UDP-N-acetylglucosamine--N-acetylmuramyl-(pentapeptide) pyrophosphoryl-undecaprenol N-acetylglucosamine transferase: murG.
XTP <=> Xanthosine 5'-phosphate. XTP + H2O <=> Xanthosine 5'-phosphate + Diphosphate (R02720, EC 3.6.1.66). Catalysed by XTP/dITP diphosphohydrolase: GZ59_36580.
Pantetheine <=> Pantetheine 4'-phosphate. ATP + Pantetheine <=> ADP + Pantetheine 4'-phosphate (R02971, EC 2.7.1.33). Catalysed by type I pantothenate kinase: coaA.
UDP-N-acetylmuramoyl-L-alanine <=> UDP-N-acetylmuramate. ATP + UDP-N-acetylmuramate + L-Alanine <=> ADP + Orthophosphate + UDP-N-acetylmuramoyl-L-alanine (R03193, EC 6.3.2.8). Catalysed by UDP-N-acetylmuramate--alanine ligase: murC (GZ59_38100).
O-Acetyl-L-homoserine <=> L-Cystathionine. O-Acetyl-L-homoserine + L-Cysteine <=> L-Cystathionine + Acetate (R03217, EC 2.5.1.48). Catalysed by cystathionine gamma-synthase: GZ59_43240.
2-Carboxy-2,5-dihydro-5-oxofuran-2-acetate <=> 3-Carboxy-cis,cis-muconate (R03307, EC 5.5.1.2). Catalysed by 3-carboxy-cis,cis-muconate cycloisomerase: GZ59_17170.
(R)-3-(4-Hydroxyphenyl)lactate <=> 3-(4-Hydroxyphenyl)pyruvate. (R)-3-(4-Hydroxyphenyl)lactate + NAD+ <=> 3-(4-Hydroxyphenyl)pyruvate + NADH + H+ (R03337, EC 1.1.1.237). Catalysed by hydroxycarboxylate dehydrogenase B: GZ59_15650.
(R)-3-(4-Hydroxyphenyl)lactate <=> 3-(4-Hydroxyphenyl)pyruvate. (R)-3-(4-Hydroxyphenyl)lactate + NADP+ <=> 3-(4-Hydroxyphenyl)pyruvate + NADPH + H+ (R03339, EC 1.1.1.237). Catalysed by hydroxycarboxylate dehydrogenase B: GZ59_15650.
2',3'-Cyclic AMP <=> 3'-AMP. 2',3'-Cyclic AMP + H2O <=> 3'-AMP (R03537, EC 3.1.4.16). Catalysed by 2',3'-cyclic-nucleotide 2'-phosphodiesterase / 3'-nucleotidase: GZ59_00580, cpdB (GZ59_36270).
3'-AMP <=> Adenosine. 3'-AMP + H2O <=> Adenosine + Orthophosphate (R01562, EC 3.1.3.6). Catalysed by 2',3'-cyclic-nucleotide 2'-phosphodiesterase / 3'-nucleotidase: GZ59_00580, cpdB.
2',3'-Cyclic UMP <=> 3'-UMP. 2',3'-Cyclic UMP + H2O <=> 3'-UMP (R03538, EC 3.1.4.16). Catalysed by 2',3'-cyclic-nucleotide 2'-phosphodiesterase / 3'-nucleotidase: GZ59_00580, cpdB.
3'-UMP <=> Uridine. 3'-UMP + H2O <=> Uridine + Orthophosphate (R01877, EC 3.1.3.6). Catalysed by 2',3'-cyclic-nucleotide 2'-phosphodiesterase / 3'-nucleotidase: GZ59_00580, cpdB.
Carbamate <=> Carbamoyl phosphate. ATP + Carbamate <=> ADP + Carbamoyl phosphate (R01395, EC 6.3.5.5). Catalysed by carbamoyl-phosphate synthase large subunit: carB; carbamoyl-phosphate synthase small subunit: carA.
D-Allose 6-phosphate <=> D-Allulose 6-phosphate (R09030, EC 5.3.1.6). Catalysed by ribose 5-phosphate isomerase B: rpiB.
L-Selenocysteine <=> L-Alanine + Hydrogen selenide. L-Selenocysteine + Reduced acceptor <=> Hydrogen selenide + L-Alanine + Acceptor (R03599, EC 4.4.1.16). Catalysed by cysteine desulfurase / selenocysteine lyase: sufS (GZ59_27400).
Linoleate <=> Phosphatidylcholine. Phosphatidylcholine + H2O <=> 1-Acyl-sn-glycero-3-phosphocholine + Linoleate (R07064, EC 3.1.1.4). Catalysed by phospholipase A1/A2: GZ59_42300.
Glutaminyl-tRNA <=> L-Glutamine. ATP + L-Glutamine + tRNA(Gln) <=> AMP + Diphosphate + Glutaminyl-tRNA (R03652, EC 6.1.1.18). Catalysed by glutaminyl-tRNA synthetase: glnS (GZ59_13610).
Phylloquinone <=> Phylloquinol. Phylloquinone + NADH + H+ <=> Phylloquinol + NAD+ (R03816, EC 1.6.5.2). Catalysed by NAD(P)H dehydrogenase (quinone): GZ59_08900; NAD(P)H dehydrogenase (quinone): GZ59_36280; NAD(P)H dehydrogenase (quinone): GZ59_08620, GZ59_45490.
2',3'-Cyclic CMP <=> 3'-CMP. 2',3'-Cyclic CMP + H2O <=> 3'-CMP (R03929, EC 3.1.4.16). Catalysed by 2',3'-cyclic-nucleotide 2'-phosphodiesterase / 3'-nucleotidase: GZ59_00580, cpdB.
3'-CMP <=> Cytidine. 3'-CMP + H2O <=> Cytidine + Orthophosphate (R02370, EC 3.1.3.6). Catalysed by 2',3'-cyclic-nucleotide 2'-phosphodiesterase / 3'-nucleotidase: GZ59_00580, cpdB.
3-Hydroxyisovaleryl-CoA <=> 3-Methylcrotonyl-CoA. 3-Hydroxyisovaleryl-CoA <=> 3-Methylcrotonyl-CoA + H2O (R04137, EC 4.2.1.17). Catalysed by 3-hydroxyacyl-CoA dehydrogenase / enoyl-CoA hydratase / 3-hydroxybutyryl-CoA epimerase: GZ59_30840; 3-hydroxyacyl-CoA dehydrogenase / enoyl-CoA hydratase / 3-hydroxybutyryl-CoA epimerase / enoyl-CoA isomerase: fadB.
alpha-D-Galactosyl-(1->4)-beta-D-galactosyl-(1->4)-beta-D-glucosyl-(1<->1)-ceramide <=> Lactosylceramide. alpha-D-Galactosyl-(1->4)-beta-D-galactosyl-(1->4)-beta-D-glucosyl-(1<->1)-ceramide + H2O <=> D-Galactose + Lactosylceramide (R03618, EC 3.2.1.22). Catalysed by alpha-galactosidase: rafA.
(2S,3S)-3-Hydroxy-2-methylbutanoyl-CoA <=> 2-Methylacetoacetyl-CoA. (2S,3S)-3-Hydroxy-2-methylbutanoyl-CoA + NAD+ <=> 2-Methylacetoacetyl-CoA + NADH + H+ (R04203, EC 1.1.1.35). Catalysed by 3-hydroxyacyl-CoA dehydrogenase / enoyl-CoA hydratase / 3-hydroxybutyryl-CoA epimerase: GZ59_30840; 3-hydroxyacyl-CoA dehydrogenase / enoyl-CoA hydratase / 3-hydroxybutyryl-CoA epimerase / enoyl-CoA isomerase: fadB.
(2S,3S)-3-Hydroxy-2-methylbutanoyl-CoA <=> 2-Methylbut-2-enoyl-CoA. (2S,3S)-3-Hydroxy-2-methylbutanoyl-CoA <=> 2-Methylbut-2-enoyl-CoA + H2O (R04204, EC 4.2.1.17). Catalysed by 3-hydroxyacyl-CoA dehydrogenase / enoyl-CoA hydratase / 3-hydroxybutyryl-CoA epimerase: GZ59_30840; 3-hydroxyacyl-CoA dehydrogenase / enoyl-CoA hydratase / 3-hydroxybutyryl-CoA epimerase / enoyl-CoA isomerase: fadB.
L-Selenocysteine <=> L-Selenocystathionine. O-Phosphorylhomoserine + L-Selenocysteine <=> L-Selenocystathionine + Orthophosphate (R04944, EC 2.5.1.48). Catalysed by cystathionine gamma-synthase: GZ59_43240.
L-Selenocystathionine <=> Selenohomocysteine. L-Selenocystathionine + H2O <=> Selenohomocysteine + Ammonia + Pyruvate (R04941, EC 4.4.1.13). Catalysed by cysteine-S-conjugate beta-lyase: metC.
Selenohomocysteine <=> L-Selenomethionine. Selenohomocysteine + 5-Methyltetrahydropteroyltri-L-glutamate <=> L-Selenomethionine + Tetrahydropteroyltri-L-glutamate (R09365, EC 2.1.1.13, 2.1.1.14). Catalysed by 5-methyltetrahydrofolate--homocysteine methyltransferase: metH; 5-methyltetrahydropteroyltriglutamate--homocysteine methyltransferase: GZ59_01920, GZ59_31360.
L-Selenomethionine <=> Selenomethionyl-tRNA(Met). ATP + L-Selenomethionine + tRNA(Met) <=> AMP + Diphosphate + Selenomethionyl-tRNA(Met) (R04773, EC 6.1.1.10). Catalysed by methionyl-tRNA synthetase: metG (GZ59_14470).
L-Selenocysteine <=> L-Selenocystathionine. O-Succinyl-L-homoserine + L-Selenocysteine <=> L-Selenocystathionine + Succinate (R04946, EC 2.5.1.48). Catalysed by cystathionine gamma-synthase: GZ59_43240.
2',3'-Cyclic GMP <=> Guanosine 3'-phosphate. 2',3'-Cyclic GMP + H2O <=> Guanosine 3'-phosphate (R05135, EC 3.1.4.16). Catalysed by 2',3'-cyclic-nucleotide 2'-phosphodiesterase / 3'-nucleotidase: GZ59_00580, cpdB.
Guanosine 3'-phosphate <=> Guanosine. Guanosine 3'-phosphate + H2O <=> Guanosine + Orthophosphate (R02148, EC 3.1.3.6). Catalysed by 2',3'-cyclic-nucleotide 2'-phosphodiesterase / 3'-nucleotidase: GZ59_00580, cpdB.
trans-3-Chloroallyl aldehyde <=> trans-3-Chloro-2-propene-1-ol. trans-3-Chloro-2-propene-1-ol + NAD+ <=> trans-3-Chloroallyl aldehyde + NADH + H+ (R05233, EC 1.1.1.1). Catalysed by S-(hydroxymethyl)glutathione dehydrogenase / alcohol dehydrogenase: adhC; acetaldehyde dehydrogenase / alcohol dehydrogenase: adhE.
cis-3-Chloroallyl aldehyde <=> cis-3-Chloro-2-propene-1-ol. cis-3-Chloro-2-propene-1-ol + NAD+ <=> cis-3-Chloroallyl aldehyde + NADH + H+ (R05234, EC 1.1.1.1). Catalysed by S-(hydroxymethyl)glutathione dehydrogenase / alcohol dehydrogenase: adhC; acetaldehyde dehydrogenase / alcohol dehydrogenase: adhE.
Chloroacetic acid <=> Glycolate. Chloroacetic acid + H2O <=> Glycolate + Hydrochloric acid (R05287, EC 3.8.1.2). Catalysed by 2-haloacid dehalogenase: GZ59_39550.
cis-2-Chloro-4-carboxymethylenebut-2-en-1,4-olide <=> 2-Chloromaleylacetate. cis-2-Chloro-4-carboxymethylenebut-2-en-1,4-olide + H2O <=> 2-Chloromaleylacetate (R05511, EC 3.1.1.45). Catalysed by carboxymethylenebutenolidase: GZ59_01960.
D-Galactarate <=> 5-Dehydro-4-deoxy-D-glucarate. D-Galactarate <=> 5-Dehydro-4-deoxy-D-glucarate + H2O (R05608, EC 4.2.1.42). Catalysed by galactarate dehydratase: garD (GZ59_36020); L-talarate/galactarate dehydratase: lfeW (GZ59_10330).
Reduced riboflavin <=> Riboflavin. Reduced riboflavin + NADP+ <=> Riboflavin + NADPH + H+ (R05707, EC 1.5.1.41). Catalysed by NAD(P)H-flavin reductase: fre.
(6Z,9Z,12Z)-Octadecatrienoic acid <=> Linoleate. Linoleate + 2 Reduced ferredoxin + Oxygen + 2 H+ <=> (6Z,9Z,12Z)-Octadecatrienoic acid + 2 Oxidized ferredoxin + 2 H2O (R07063, EC 1.14.19.46). Catalysed by sn-1 linoleoyl-lipid 6-desaturase: GZ59_01200, GZ59_01210.
1-(1-Alkenyl)-sn-glycero-3-phosphoethanolamine <=> O-1-Alk-1-enyl-2-acyl-sn-glycero-3-phosphoethanolamine. O-1-Alk-1-enyl-2-acyl-sn-glycero-3-phosphoethanolamine + H2O <=> 1-(1-Alkenyl)-sn-glycero-3-phosphoethanolamine + Carboxylate (R07379, EC 3.1.1.4). Catalysed by phospholipase A1/A2: GZ59_42300.
4-Fluoromuconolactone <=> 2-Maleylacetate. 4-Fluoromuconolactone + H2O <=> 2-Maleylacetate + Hydrofluoric acid (R08121, EC 3.1.1.45). Catalysed by carboxymethylenebutenolidase: GZ59_01960.
Reduced riboflavin <=> Riboflavin. Reduced riboflavin + NAD+ <=> Riboflavin + NADH + H+ (R09750, EC 1.5.1.41). Catalysed by NAD(P)H-flavin reductase: fre.
1D-chiro-Inositol <=> 1-Keto-D-chiro-inositol. 1D-chiro-Inositol + NAD+ <=> 1-Keto-D-chiro-inositol + NADH + H+ (R09951, EC 1.1.1.369). Catalysed by myo-inositol 2-dehydrogenase / D-chiro-inositol 1-dehydrogenase: idhA.
Linamarin <=> Acetone cyanohydrin. Linamarin + H2O <=> Acetone cyanohydrin + beta-D-Glucose (R10040, EC 3.2.1.21). Catalysed by beta-glucosidase: bglX.
Biotin sulfoxide <=> Biotin. Biotin sulfoxide + NADPH + H+ <=> Biotin + NADP+ + H2O (R10127, EC 1.-.-.-). Catalysed by biotin/methionine sulfoxide reductase: GZ59_10470.
Propane-1,2-diol <=> Hydroxyacetone. Propane-1,2-diol + NAD+ <=> Hydroxyacetone + NADH + H+ (R10717, EC 1.1.1.6). Catalysed by glycerol dehydrogenase: gldA.
L-Allothreonine <=> L-2-Amino-3-oxobutanoic acid. L-Allothreonine + NADP+ <=> L-2-Amino-3-oxobutanoic acid + NADPH + H+ (R10851, EC 1.1.1.381). Catalysed by 3-hydroxy acid dehydrogenase / malonic semialdehyde reductase: GZ59_23100.
(S)-2-Aminobutanoate <=> 2-Oxobutanoate. (S)-2-Aminobutanoate + 2-Oxoglutarate <=> 2-Oxobutanoate + L-Glutamate (R10991, EC 2.6.1.42). Catalysed by branched-chain amino acid aminotransferase: GZ59_29800, ilvE.
(S)-2-Aminobutanoate <=> gamma-L-Glutamyl-L-2-aminobutyrate. ATP + L-Glutamate + (S)-2-Aminobutanoate <=> ADP + Orthophosphate + gamma-L-Glutamyl-L-2-aminobutyrate (R10993, EC 6.3.2.2). Catalysed by glutamate---cysteine ligase: gshA.
gamma-L-Glutamyl-L-2-aminobutyrate <=> Ophthalmate. ATP + gamma-L-Glutamyl-L-2-aminobutyrate + Glycine <=> ADP + Orthophosphate + Ophthalmate (R10994, EC 6.3.2.3). Catalysed by glutathione synthase: gshB.
Isomaltose <=> D-Glucose. Isomaltose + H2O <=> alpha-D-Glucose + D-Glucose (R01718, EC 3.2.1.10). Catalysed by oligo-1,6-glucosidase: palI.
Oxamate <=> Oxalate. Oxamate + H2O <=> Oxalate + Ammonia (R11617, EC 3.5.1.126). Catalysed by oxamate amidohydrolase: GZ59_35110.
H. pylori KDO2-lipid IVA <=> Stearoyl-KDO2-lipid IVA. Octadecanoyl-[acyl-carrier protein] + H. pylori KDO2-lipid IVA <=> Stearoyl-KDO2-lipid IVA + Acyl-carrier protein (R12193, EC 2.3.1.-). Catalysed by Kdo2-lipid IVA lauroyltransferase/acyltransferase: htrB.
Acyl-[acyl-carrier protein] <=> Acyl phosphate. Acyl-[acyl-carrier protein] + Orthophosphate <=> Acyl phosphate + Acyl-carrier protein (R12240, EC 2.3.1.274). Catalysed by phosphate acyltransferase: plsX (GZ59_28070).
Daidzin <=> Daidzein. Daidzin + H2O <=> Daidzein + beta-D-Glucose (R13051, EC 3.2.1.21). Catalysed by beta-glucosidase: bglX.
D-Cysteate <=> Pyruvate. D-Cysteate + H2O <=> Pyruvate + HSO3- + Ammonia (R13759). Catalysed by L-cysteate sulfo-lyase: GZ59_15690.
Acyl-[acyl-carrier protein] + Malonyl-[acyl-carrier protein] <=> 3-Oxoacyl-[acyl-carrier protein] + CO2 + Acyl-carrier protein (R02768, EC 2.3.1.179, 2.3.1.41). Catalysed by 3-oxoacyl-[acyl-carrier-protein] synthase I: fabB, GZ59_45930; 3-oxoacyl-[acyl-carrier-protein] synthase II: cfa3, fabF, GZ59_29320, GZ59_45900.

## Other genes on the map
GZ59_13990: putative membrane protein [K00424; EC 7.1.1.7]
GZ59_30070: cyd operon protein YbgT [K00424; EC 7.1.1.7]
atpB (GZ59_46170): ATP synthase A chain [K02108]
atpF (GZ59_46150): ATP synthase B chain [K02109]
atpE (GZ59_46160): ATP synthase C chain [K02110]
atpA (GZ59_46130): ATP synthase alpha chain [K02111; EC 7.1.2.2, 7.2.2.1]
atpD (GZ59_46110): ATP synthase beta chain [K02112; EC 7.1.2.2, 7.2.2.1]
atpH (GZ59_46140): ATP synthase delta chain [K02113]
atpC (GZ59_46100): F1 sector of membrane-bound ATP synthase subunit epsilon [K02114]
atpG (GZ59_46120): ATP synthase gamma chain [K02115]
cyoC (GZ59_11690): cytochrome o ubiquinol oxidase subunit III [K02299]
cyoD (GZ59_11680): cytochrome O ubiquinol oxidase subunit IV [K02300]
nagB (GZ59_13590): glucosamine-6-phosphate isomerase [K02564; EC 3.5.99.6]
waaC (GZ59_01750): lipopolysaccharide heptosyltransferase-1 [K02841; EC 2.4.99.23]
waaF (GZ59_01760): ADP-heptose--LPS heptosyltransferase II [K02843; EC 2.4.99.24]
waaG (GZ59_01700): lipopolysaccharide core biosynthesis protein [K02844; EC 2.4.1.-]
waaL2 (GZ59_01720): O-antigen ligase [K02847; EC 2.4.99.26]
waaL1 (GZ59_01740): O-antigen ligase [K02847; EC 2.4.99.26]
waaQ (GZ59_01710): lipopolysaccharide core biosynthesis glycosyl transferase rfaq [K02849; EC 2.4.99.25]
waaI (GZ59_01690): lipopolysaccharide 1,3-galactosyltransferase [K03275; EC 2.4.1.-]
waaJ (GZ59_01680): lipopolysaccharide 1,2-glucosyltransferase [K03279; EC 2.4.1.58]
ftsI (GZ59_38170): peptidoglycan synthetase [K03587; EC 3.4.16.4]
mtgA (GZ59_03490): monofunctional biosynthetic peptidoglycan transglycosylase [K03814; EC 2.4.99.28]
ndh (GZ59_27870): NADH dehydrogenase [K03885; EC 1.6.5.9]
GZ59_33370: penicillin-binding protein 1B [K05365; EC 2.4.99.28, 3.4.16.4]
mrcA (GZ59_41540): penicillin-binding protein 1A [K05366; EC 2.4.99.28, 3.4.16.4]
mrdA (GZ59_13300): penicillin-binding protein 2 [K05515; EC 3.4.16.4]
dacA (GZ59_13270): D-alanine carboxypeptidase [K07258; EC 3.4.16.4]
dacC (GZ59_18740): penicillin-binding protein 6 [K07258; EC 3.4.16.4]
dacD (GZ59_05970): penicillin-binding protein [K07259; EC 3.4.16.4, 3.4.21.-]
GZ59_06260: Sterol-binding domain protein [K24843]

## Modules complete in this genome
Valine/isoleucine biosynthesis, pyruvate => valine / 2-oxobutanoate => isoleucine (M00019)
Serine biosynthesis, glycerate-3P => serine (M00020)
Cysteine biosynthesis, serine => cysteine (M00021)
Shikimate pathway, phosphoenolpyruvate + erythrose-4P => chorismate (M00022)
Tryptophan biosynthesis, chorismate => tryptophan (M00023)
Phenylalanine biosynthesis, chorismate => phenylpyruvate => phenylalanine (M00024)
Tyrosine biosynthesis, chorismate => HPP => tyrosine (M00025)
Riboflavin biosynthesis, plants and bacteria, GTP => riboflavin/FMN/FAD (M00125)
Tetrahydrofolate biosynthesis, GTP => THF (M00126)
Fumarate reductase, prokaryotes (M00150)
C10-C20 isoprenoid biosynthesis, bacteria (M00364)
Histidine biosynthesis, PRPP => histidine (M00026)
Ornithine biosynthesis, glutamate => ornithine (M00028)
Thiamine biosynthesis, prokaryotes, AIR (+ DXP/tyrosine) => TMP/TPP (M00127)
De novo purine biosynthesis, PRPP + glutamine => IMP (M00048)
Adenine ribonucleotide biosynthesis, IMP => ADP,ATP (M00049)
Guanine ribonucleotide biosynthesis, IMP => GDP,GTP (M00050)
De novo pyrimidine biosynthesis, glutamine (+ PRPP) => UMP (M00051)
Pyrimidine ribonucleotide biosynthesis, UMP => UDP/UTP,CDP/CTP (M00052)
Deoxyribonucleotide biosynthesis, ADP/GDP/CDP/UDP => dATP/dGTP/dCTP/dUTP (M00053)
Methionine salvage pathway (M00034)
beta-Oxidation, acyl-CoA synthesis (M00086)
KDO2-lipid A biosynthesis, Raetz pathway, LpxL-LpxM type (M00060)
Glucuronate degradation, glucuronate => pyruvate + glyceraldehyde-3P (M00061)
CMP-KDO biosynthesis, ribulose-5P => CMP-KDO (M00063)
ADP-LDmanHep biosynthesis, sedoheptulose-7P => ADP-LDmanHep (M00064)
Cytochrome bd ubiquinol oxidase (M00153)
NADH:quinone oxidoreductase, prokaryotes (M00144)
Succinate dehydrogenase, prokaryotes (M00149)
Citrate cycle, first carbon oxidation, oxaloacetate => 2-oxoglutarate (M00010)
Citrate cycle, second carbon oxidation, 2-oxoglutarate => oxaloacetate (M00011)
Glyoxylate cycle (M00012)
Glycolysis, core module involving three-carbon compounds (M00002)
Gluconeogenesis, oxaloacetate => fructose-6P (M00003)
Pentose phosphate pathway (Pentose phosphate cycle) (M00004)
PRPP biosynthesis, ribose-5P => PRPP (M00005)
Pentose phosphate pathway, oxidative phase, glucose-6P => ribulose-5P (M00006)
Glycolysis (Embden-Meyerhof pathway), glucose => pyruvate (M00001)
NAD biosynthesis, aspartate => quinolinate => NAD (M00115)
Menaquinone biosynthesis, chorismate (+ polyprenyl-PP) => menaquinol (M00116)
Ubiquinone biosynthesis, prokaryotes, chorismate (+ polyprenyl-PP) => ubiquinol (M00117)
Glutathione biosynthesis, glutamate => glutathione (M00118)
Pantothenate biosynthesis, valine/L-aspartate => pantothenate (M00119)
Pentose phosphate pathway, non-oxidative phase, fructose-6P => ribose-5P (M00007)
Entner-Doudoroff pathway, glucose-6P => glyceraldehyde-3P + pyruvate (M00008)
Citrate cycle (TCA cycle, Krebs cycle) (M00009)
Proline biosynthesis, glutamate => proline (M00015)
Lysine biosynthesis, succinyl-DAP pathway, aspartate => lysine (M00016)
Methionine biosynthesis, aspartate => homoserine => methionine (M00017)
Threonine biosynthesis, aspartate => homoserine => threonine (M00018)
Coenzyme A biosynthesis, pantothenate => CoA (M00120)
Heme biosynthesis, plants and bacteria, glutamate => heme (M00121)
Biotin biosynthesis, pimeloyl-ACP/CoA => biotin (M00123)
Pyridoxal phosphate biosynthesis, erythrose-4P => pyridoxal-P (M00124)
C5 isoprenoid biosynthesis, non-mevalonate pathway (M00096)
Assimilatory sulfate reduction, sulfate => H2S (M00176)
UDP-Glc biosynthesis, Glc => UDP-Glc (M00549)
Galactonate degradation, De Ley-Doudoroff pathway, galactonate => glycerate-3P (M00552)
Betaine biosynthesis, choline => betaine (M00555)
Glycine cleavage system (M00621)
Galactose degradation, Leloir pathway, galactose => alpha-D-glucose-1P (M00632)
Und-P-alpha-L-Ara4N biosynthesis, UDP-Glc => UDP-L-Ara4FN => Und-P-alpha-L-Ara4N (M00761)
Cytochrome o ubiquinol oxidase (M00417)
Assimilatory nitrate reduction, nitrate => ammonia (M00531)
UDP-Gal biosynthesis, Gal => UDP-Gal (M00554)
Dissimilatory nitrate reduction, nitrate => ammonia (M00530)
Isoleucine biosynthesis, threonine => 2-oxobutanoate => isoleucine (M00570)
Pimeloyl-ACP biosynthesis, BioC-BioH pathway, malonyl-ACP => pimeloyl-ACP (M00572)
Galacturonate degradation, bacteria, galacturonate => pyruvate + glyceraldehyde-3P (M00631)
F-type ATPase, prokaryotes and chloroplasts (M00157)
Phosphate acetyltransferase-acetate kinase pathway, acetyl-CoA => acetate (M00579)
Leucine biosynthesis, 2-oxoisovalerate => 2-oxoisocaproate (M00432)
Fatty acid biosynthesis, initiation (M00082)
Fatty acid biosynthesis, elongation (M00083)
CAM (Crassulacean acid metabolism), dark (M00168)
Pyruvate oxidation, pyruvate => acetyl-CoA (M00307)
beta-Oxidation (M00087)
Phosphatidylethanolamine (PE) biosynthesis, PA => PS => PE (M00093)
Nitrogen fixation, nitrogen => ammonia (M00175)
Arginine biosynthesis, ornithine => arginine (M00844)
Siroheme biosynthesis, glutamyl-tRNA => siroheme (M00846)
Glycogen degradation, glycogen => glucose-6P (M00855)
dTDP-L-Rha biosynthesis, Glc-1P => dTDP-L-Rha (M00793)
Glycogen biosynthesis, glucose-1P => glycogen/starch (M00854)
Lipoic acid biosynthesis, plants and bacteria, octanoyl-ACP => dihydrolipoyl-E2/H (M00881)
Molybdenum cofactor biosynthesis, GTP => molybdenum cofactor (M00880)
Pyrimidine deoxyribonucleotide biosynthesis, UDP => dTTP (M00938)
Proline degradation, proline => glutamate (M00970)
UDP-GlcNAc biosynthesis, prokaryotes, Fru-6P => UDP-GlcNAc (M00909)
Thiamine salvage pathway, HMP/HET => TMP (M00899)
Ubiquinone biosynthesis, O2-independent, prokaryotes, chorismate (+ polyprenyl-PP) => ubiquinol (M00989)
UDP-MurNAc biosynthesis, Fru-6P => UDP-MurNAc (M00995)
PreQ1 biosynthesis, GTP => 7-Aminomethyl-7-deazaguanine (M00988)
UDP-ManNAcA biosynthesis, UDP-GlcNAc => UDP-ManNAcA (M01014)
dTDP-D-Fuc4NAc biosynthesis, Glc-1P => dTDP-D-Fuc4NAc (M01025)
GDP-Man biosynthesis, Fru-6P => GDP-Man (M01000)

## Related pathways
Glycolysis / Gluconeogenesis; Citrate cycle (TCA cycle); Pentose phosphate pathway; Pentose and glucuronate interconversions; Fructose and mannose metabolism; Galactose metabolism; Ascorbate and aldarate metabolism; Fatty acid biosynthesis; Fatty acid degradation; Ubiquinone and other terpenoid-quinone biosynthesis; Oxidative phosphorylation; Arginine biosynthesis; Purine metabolism; Pyrimidine metabolism; Alanine, aspartate and glutamate metabolism; Glycine, serine and threonine metabolism; Monobactam biosynthesis; Cysteine and methionine metabolism; Valine, leucine and isoleucine degradation; Valine, leucine and isoleucine biosynthesis; Lysine biosynthesis; Lysine degradation; Arginine and proline metabolism; Carbapenem biosynthesis; Histidine metabolism; Tyrosine metabolism; Phenylalanine metabolism; Chlorocyclohexane and chlorobenzene degradation; Benzoate degradation; Fluorobenzoate degradation; Tryptophan metabolism; Phenylalanine, tyrosine and tryptophan biosynthesis; Novobiocin biosynthesis; Phenazine biosynthesis; beta-Alanine metabolism; Taurine and hypotaurine metabolism; Phosphonate and phosphinate metabolism; Selenocompound metabolism; Cyanoamino acid metabolism; D-Amino acid metabolism; Glutathione metabolism; Starch and sucrose metabolism; Other glycan degradation; Amino sugar and nucleotide sugar metabolism; Streptomycin biosynthesis; Polyketide sugar unit biosynthesis; Acarbose and validamycin biosynthesis; Lipopolysaccharide biosynthesis; O-Antigen nucleotide sugar biosynthesis; O-Antigen repeat unit biosynthesis; Exopolysaccharide biosynthesis; Peptidoglycan biosynthesis; Teichoic acid biosynthesis; Glycerolipid metabolism; Inositol phosphate metabolism; Glycerophospholipid metabolism; Ether lipid metabolism; Linoleic acid metabolism; alpha-Linolenic acid metabolism; Sphingolipid metabolism; Pyruvate metabolism; Dioxin degradation; Xylene degradation; Toluene degradation; Chloroalkane and chloroalkene degradation; Naphthalene degradation; Aminobenzoate degradation; Glyoxylate and dicarboxylate metabolism; Nitrotoluene degradation; Propanoate metabolism; Butanoate metabolism; C5-Branched dibasic acid metabolism; One carbon pool by folate; Methane metabolism; Carbon fixation by Calvin cycle; Other carbon fixation pathways; Thiamine metabolism; Riboflavin metabolism; Vitamin B6 metabolism; Nicotinate and nicotinamide metabolism; Pantothenate and CoA biosynthesis; Biotin metabolism; Lipoic acid metabolism; Folate biosynthesis; Atrazine degradation; Porphyrin metabolism; Terpenoid backbone biosynthesis; Limonene degradation; Pinene, camphor and geraniol degradation; Nitrogen metabolism; Sulfur metabolism; Caprolactam degradation; Degradation of flavonoids; Biosynthesis of various other secondary metabolites; Biosynthesis of various antibiotics; Biosynthesis of various plant secondary metabolites; Biosynthesis of unsaturated fatty acids; Biosynthesis of siderophore group nonribosomal peptides
